iSDY_1059 (pascalaldo/bigg_models_data): Oxidative Phosphorylation
Organism: an organism or community that the file does not name
45 reactions and 68 genes.
The model file names no subsystems; reactions are grouped by the subsystem or pathway that their identifiers have in BiGG, VMH, KEGG or MetaCyc, so a group may be only a fragment of its pathway.

- ADP [cytosol] + 4 H+ [periplasm] + Phosphate [cytosol] ⇌ ATP [cytosol] + H2O [cytosol] + 3 H+ [cytosol]. ATP synthase (four protons for one ATP) (periplasm) (EC 3.6.3.14), encoded by ((SDY_4012 and SDY_4011 and SDY_4010) and (SDY_4017 and SDY_4016 and SDY_4015 and SDY_4014 and SDY_4013) and SDY_4009) or ((SDY_4012 and SDY_4011 and SDY_4010) and (SDY_4017 and SDY_4016 and SDY_4015 and SDY_4014 and SDY_4013)).
- gamma-butyrobetainyl-CoA + L-Carnitine ⇌ L-Carnitinyl-CoA + gamma-butyrobetaine in the cytosol. gamma-butyrobetainyl-CoA: carnitine CoA transferase (EC 2.8.3.21), encoded by SDY_0060.
- L-Carnitinyl-CoA ⇌ D-carnitinyl-CoA in the cytosol. carnitine-CoA racemase (EC 5.1.1), encoded by SDY_0058.
- L-Carnitine + crotonobetainyl-CoA ⇌ L-Carnitinyl-CoA + crotonobetaine in the cytosol. crotonobetainyl-CoA: carnitine CoA transferase (EC 2.8.3.21), encoded by SDY_0060.
- L-Carnitinyl-CoA ⇌ crotonobetainyl-CoA + H2O in the cytosol. Carnityl-CoA dehydratse (EC 4.2.1.149), encoded by SDY_0058.
- ATP + CoA + crotonobetaine → ADP + crotonobetainyl-CoA + Phosphate in the cytosol. Crotonobetaine-CoA Ligase, encoded by SDY_0059.
- ATP + CoA + L-Carnitine → ADP + L-Carnitinyl-CoA + Phosphate in the cytosol. Carnitine-CoA Ligase, encoded by SDY_0059.
- ATP + CoA + D-Carnitine → ADP + D-carnitinyl-CoA + Phosphate in the cytosol. D-Carnitine-CoA Ligase, encoded by SDY_0059.
- 2 H+ [cytosol] + 0.5 O2 [cytosol] + Ubiquinol-8 [cytosol] → H2O [cytosol] + 2 H+ [periplasm] + Ubiquinone-8 [cytosol]. cytochrome oxidase bd (ubiquinol-8: 2 protons) (periplasm), encoded by SDY_0953 and SDY_0954.
- Glycerol 3-phosphate + Ubiquinone-8 → Dihydroxyacetone phosphate + Ubiquinol-8 in the cytosol. glycerol-3-phosphate dehydrogenase (ubiquinone-8), encoded by (SDY_2436 and SDY_2437 and SDY_2438) or SDY_3649.
- D-Glucose [periplasm] + H2O [periplasm] + Ubiquinone-8 [cytosol] → D-Gluconate [periplasm] + H+ [periplasm] + Ubiquinol-8 [cytosol]. Glucose dehydrogenase (ubiquinone-8 as acceptor) (periplasm), encoded by SDY_0837.
- H2 [cytosol] + 2 H+ [cytosol] + Ubiquinone-8 [cytosol] → 2 H+ [periplasm] + Ubiquinol-8 [cytosol]. hydrogenase (ubiquinone-8: 2 protons) (periplasm), encoded by (SDY_0947 and SDY_0948 and SDY_0949) or (SDY_3079 and SDY_3078 and SDY_3077 and SDY_3076).
- D-Lactate + Ubiquinone-8 → Pyruvate + Ubiquinol-8 in the cytosol. D-lactate dehydrogenase, encoded by SDY_2155.
- H2O + Pyruvate + Ubiquinone-8 → Acetate + CO2 + Ubiquinol-8 in the cytosol. pyruvate oxidase, encoded by SDY_2392.
- 4 H+ [cytosol] + NADH [cytosol] + Ubiquinone-8 [cytosol] → 3 H+ [periplasm] + NAD+ [cytosol] + Ubiquinol-8 [cytosol]. NADH dehydrogenase (ubiquinone-8 & 3 protons) (periplasm) (EC 1.6.5.3), encoded by SDY_2472 and SDY_2473 and SDY_2474 and SDY_2475 and SDY_2476 and SDY_2477 and SDY_2478 and SDY_2479 and SDY_2480 and SDY_2481 and SDY_2482 and SDY_2483 and SDY_2484.
- H+ + NADH + Ubiquinone-8 → NAD+ + Ubiquinol-8 in the cytosol. NADH dehydrogenase (ubiquinone-8 ), encoded by SDY_2041.
- H+ + NADPH + Ubiquinone-8 → NADP+ + Ubiquinol-8 in the cytosol. NADPH Quinone Reductase (Ubiquinone-8), encoded by SDY_3212.
- NAD+ + NADPH → NADH + NADP+ in the cytosol. NAD transhydrogenase (EC 1.6.1.1, 1.6.1.2, 1.6.1.3), encoded by SDY_3797 or (SDY_1551 and SDY_1550).
- 2 H+ [cytosol] + Nitrate [cytosol] + Ubiquinol-8 [cytosol] → H2O [cytosol] + 2 H+ [periplasm] + Nitrite [cytosol] + Ubiquinone-8 [cytosol]. Nitrate reductase (Ubiquinol-8) (periplasm), encoded by SDY_1279 and SDY_1280 and SDY_1281 and SDY_1282.
- 5 H+ + 3 NADH + Nitrite → 2 H2O + 3 NAD+ + Ammonium in the cytosol. nitrite Reductase (NADH) (EC 1.7.1.15, 1.7.1.4), encoded by SDY_3527 and SDY_3528.
- 2 O2 + Ubiquinol-8 → 2 H+ + 2 Superoxide anion + Ubiquinone-8 in the cytosol. quinol monooxygenase (Ubiquinol-8), encoded by SDY_3211.
- Ubiquinone-8 + Succinate → Fumarate + Ubiquinol-8 in the cytosol. succinate dehydrogenase (irreversible), encoded by SDY_0659 and SDY_0660 and SDY_0661 and SDY_0662.
- 2 H+ [periplasm] + NADH [cytosol] + NADP+ [cytosol] → 2 H+ [cytosol] + NAD+ [cytosol] + NADPH [cytosol]. NAD(P) transhydrogenase (periplasm) (EC 1.6.1.1), encoded by SDY_1551 and SDY_1550.
- H+ + NADPH + Oxidized thioredoxin → NADP+ + Reduced thioredoxin in the cytosol. thioredoxin reductase (NADPH) (EC 1.6.4.5, 1.8.1.9), encoded by (SDY_3968 and SDY_2373) or (SDY_2373 and SDY_2825).
- 2 H+ [cytosol] + Menaquinol 8 [cytosol] + 0.5 O2 [cytosol] → H2O [cytosol] + 2 H+ [periplasm] + Menaquinone 8 [cytosol]. cytochrome oxidase bd (menaquinol-8: 2 protons) (periplasm), encoded by SDY_0953 and SDY_0954.
- Glycerol 3-phosphate + Menaquinone 8 → Dihydroxyacetone phosphate + Menaquinol 8 in the cytosol. glycerol-3-phosphate dehydrogenase (menaquinone-8), encoded by SDY_2436 and SDY_2437 and SDY_2438.
- Dimethyl sulfoxide + Menaquinol 8 → Dimethyl sulfide + H2O + Menaquinone 8 in the cytosol. Dimethyl sulfoxide reductase (Menaquinol 8), encoded by (ynfE and ynfF and SDY_1567 and SDY_1566) or (SDY_2367 and SDY_1567 and SDY_2365).
- H2 [cytosol] + 2 H+ [cytosol] + Menaquinone 8 [cytosol] → 2 H+ [periplasm] + Menaquinol 8 [cytosol]. Hydrogenase (menaquinone8: 2 protons) (periplasm), encoded by (SDY_0947 and SDY_0948 and SDY_0949) or (SDY_3079 and SDY_3078 and SDY_3077 and SDY_3076).
- Dimethyl sulfoxide [periplasm] + Menaquinol 8 [cytosol] → Dimethyl sulfide [periplasm] + H2O [periplasm] + Menaquinone 8 [cytosol]. Dimethyl sulfoxide reductase (Menaquinol 8) (periplasm), encoded by SDY_1171 and torY.
- H+ + Menaquinone 8 + NADH → Menaquinol 8 + NAD+ in the cytosol. NADH dehydrogenase (menaquinone-8 & 0 protons), encoded by SDY_2041.
- 2 H+ [cytosol] + Menaquinol 8 [cytosol] + Nitrate [cytosol] → H2O [cytosol] + 2 H+ [periplasm] + Menaquinone 8 [cytosol] + Nitrite [cytosol]. Nitrate reductase (Menaquinol-8) (periplasm), encoded by SDY_1279 and SDY_1280 and SDY_1281 and SDY_1282.
- 4 H+ [cytosol] + Menaquinone 8 [cytosol] + NADH [cytosol] → 3 H+ [periplasm] + Menaquinol 8 [cytosol] + NAD+ [cytosol]. NADH dehydrogenase (menaquinone-8 & 3 protons) (periplasm) (EC 1.6.5.3), encoded by SDY_2472 and SDY_2473 and SDY_2474 and SDY_2475 and SDY_2476 and SDY_2477 and SDY_2478 and SDY_2479 and SDY_2480 and SDY_2481 and SDY_2482 and SDY_2483 and SDY_2484.
- Menaquinol 8 + 2 O2 → 2 H+ + Menaquinone 8 + 2 Superoxide anion in the cytosol. quinol monooxygenase (menaquinol 8), encoded by SDY_3211.
- H+ + Menaquinone 8 + NADPH → Menaquinol 8 + NADP+ in the cytosol. NADPH Quinone Reductase (Menaquinone-8), encoded by SDY_3212.
- H+ + Menaquinol 8 + Trimethylamine N-oxide → H2O + Menaquinone 8 + trimethylamine in the cytosol. Trimethylamine N-oxide reductase (menaquinol 8), encoded by (SDY_2367 and SDY_1567 and SDY_2365) or (ynfE and ynfF and SDY_1567 and SDY_1566).
- H+ [periplasm] + Menaquinol 8 [cytosol] + Trimethylamine N-oxide [periplasm] → H2O [periplasm] + Menaquinone 8 [cytosol] + trimethylamine [periplasm]. Trimethylamine N-oxide reductase (menaquinol 8) (periplasm), encoded by SDY_1171 and torY.
- 2-Demethylmenaquinol 8 + Dimethyl sulfoxide → 2-Demethylmenaquinone 8 + Dimethyl sulfide + H2O in the cytosol. Dimethyl sulfoxide reductase (Demethylmenaquinol 8), encoded by SDY_2367 and SDY_1567 and SDY_2365.
- 2-Demethylmenaquinone 8 + Glycerol 3-phosphate → 2-Demethylmenaquinol 8 + Dihydroxyacetone phosphate in the cytosol. glycerol-3-phosphate dehydrogenase (demethylmenaquinone-8) (EC 1.1.99.5), encoded by SDY_2436 and SDY_2437 and SDY_2438.
- 2-Demethylmenaquinol 8 [cytosol] + Dimethyl sulfoxide [periplasm] → 2-Demethylmenaquinone 8 [cytosol] + Dimethyl sulfide [periplasm] + H2O [periplasm]. Dimethyl sulfoxide reductase (Demethylmenaquinol 8) (periplasm), encoded by SDY_1171 and torY.
- 2-Demethylmenaquinone 8 [cytosol] + H2 [cytosol] + 2 H+ [cytosol] → 2-Demethylmenaquinol 8 [cytosol] + 2 H+ [periplasm]. Hydrogenase (Demethylmenaquinone-8: 2 protons) (periplasm) (EC 1.18.99.1), encoded by (SDY_0947 and SDY_0948 and SDY_0949) or (SDY_3079 and SDY_3078 and SDY_3077 and SDY_3076).
- 2-Demethylmenaquinol 8 + H+ + Trimethylamine N-oxide → 2-Demethylmenaquinone 8 + H2O + trimethylamine in the cytosol. Trimethylamine N-oxide reductase (demethylmenaquinol 8), encoded by SDY_2367 and SDY_1567 and SDY_2365.
- 2-Demethylmenaquinone 8 [cytosol] + 4 H+ [cytosol] + NADH [cytosol] → 2-Demethylmenaquinol 8 [cytosol] + 3 H+ [periplasm] + NAD+ [cytosol]. NADH dehydrogenase (demethylmenaquinone-8 & 3 protons) (periplasm) (EC 1.6.5.3), encoded by SDY_2472 and SDY_2473 and SDY_2474 and SDY_2475 and SDY_2476 and SDY_2477 and SDY_2478 and SDY_2479 and SDY_2480 and SDY_2481 and SDY_2482 and SDY_2483 and SDY_2484.
- 2-Demethylmenaquinol 8 [cytosol] + H+ [periplasm] + Trimethylamine N-oxide [periplasm] → 2-Demethylmenaquinone 8 [cytosol] + H2O [periplasm] + trimethylamine [periplasm]. Trimethylamine N-oxide reductase (demethylmenaquinol 8) (periplasm), encoded by SDY_1171 and torY.
- 2-Demethylmenaquinone 8 + H+ + NADH → 2-Demethylmenaquinol 8 + NAD+ in the cytosol. NADH dehydrogenase (demethylmenaquinone-8 & 0 protons), encoded by SDY_2041.
- 2-Demethylmenaquinone 8 + H+ + NADPH → 2-Demethylmenaquinol 8 + NADP+ in the cytosol. NADPH Quinone Reductase (2-Demethylmenaquinone-8), encoded by SDY_3212.

Genes: SDY_4012, SDY_4011, SDY_4010, SDY_4017, SDY_4016, SDY_4015, SDY_4014, SDY_4013, SDY_4009, SDY_0060, SDY_0059, SDY_0058, SDY_0953, SDY_0954, ynfE, ynfF, SDY_1567, SDY_1566, SDY_2367, SDY_2365, SDY_1171, torY, SDY_2436, SDY_2437, SDY_2438, SDY_3649, SDY_0837, SDY_0947, SDY_0948, SDY_0949, SDY_3079, SDY_3078, SDY_3077, SDY_3076, SDY_2155, SDY_2041, SDY_2472, SDY_2473, SDY_2474, SDY_2475, SDY_2476, SDY_2477, SDY_2478, SDY_2479, SDY_2480, SDY_2481, SDY_2482, SDY_2483, SDY_2484, SDY_3212, SDY_3797, SDY_1551, SDY_1550, SDY_1279, SDY_1280, SDY_1281, SDY_1282, SDY_3527, SDY_3528, SDY_2392, SDY_3211, SDY_0659, SDY_0660, SDY_0661, SDY_0662, SDY_3968, SDY_2373, SDY_2825